Salmonella_KBase_DEMETER (hzauzqy/Exogenous-Nutrients): Folate metabolism
Organism: an organism or community that the file does not name
22 reactions and 17 genes.

1. 4-amino-4-deoxychorismate synthase, EC 2.6.1.85
   chorismate + L-glutamine → 4-amino-4-deoxychorismate + L-glutamate  (cytosol)
   Genes: Salmonella_bongori_N268_08.fna_assembly.RAST.CDS.3578 or Salmonella_bongori_N268_08.fna_assembly.RAST.CDS.1947

2. 4-aminobenzoate synthase, EC 4.1.3.38
   4-amino-4-deoxychorismate → 4-Aminobenzoate + H+ + Pyruvate  (cytosol)
   Genes: Salmonella_bongori_N268_08.fna_assembly.RAST.CDS.1154

3. dihydropteroate synthase
   2-Amino-4-hydroxy-6-hydroxymethyl-7,8-dihydropteridine + 4-Aminobenzoate → Dihydropteroate + H2O  (cytosol)
   Genes: Salmonella_bongori_N268_08.fna_assembly.RAST.CDS.3411 or Salmonella_bongori_N268_08.fna_assembly.RAST.CDS.190

4. dihydrofolate synthase, EC 6.3.2.12, 6.3.2.17
   ATP + Dihydropteroate + L-glutamate → ADP + 7,8-Dihydrofolate + H+ + phosphate  (cytosol)
   Genes: Salmonella_bongori_N268_08.fna_assembly.RAST.CDS.2512 and Salmonella_bongori_N268_08.fna_assembly.RAST.CDS.2512

5. dihydrofolate reductase
   7,8-Dihydrofolate + NADP+ ⇌ Folate + NADPH  (cytosol)
   Genes: Salmonella_bongori_N268_08.fna_assembly.RAST.CDS.78

6. Dihydrofolate Reductase, EC 1.5.1.3
   7,8-Dihydrofolate + H+ + NADPH ⇌ NADP+ + 5,6,7,8-Tetrahydrofolate  (cytosol)
   Genes: Salmonella_bongori_N268_08.fna_assembly.RAST.CDS.78

7. rxn03005
   N2-Formyl-N1-(5-phospho-D-ribosyl)glycinamide + 2 H+ + 5,6,7,8-Tetrahydrofolate ⇌ N1-(5-Phospho-D-ribosyl)glycinamide + H2O + 5,10-Methenyltetrahydrofolate  (cytosol)
   Genes: Salmonella_bongori_N268_08.fna_assembly.RAST.CDS.2658

8. aminomethyltransferase
   5-formyltetrahydrofolate(2-) + H+ ⇌ H2O + 5,10-Methenyltetrahydrofolate  (cytosol)
   Genes: Salmonella_bongori_N268_08.fna_assembly.RAST.CDS.2710

9. Methenyltetrahydrofolate Cyclohydrolase, EC 1.5.1.15, 3.5.4.9
   H2O + 5,10-Methenyltetrahydrofolate ⇌ 10-Formyltetrahydrofolate + H+  (cytosol)
   Genes: Salmonella_bongori_N268_08.fna_assembly.RAST.CDS.532

10. Folylpolyglutamate Synthetase (10Fthf)
   10-Formyltetrahydrofolate + ATP + 4 L-glutamate → 10-formyltetrahydrofolate-[Glu](5) + ADP + 3 H2O + H+ + phosphate  (cytosol)
   Genes: Salmonella_bongori_N268_08.fna_assembly.RAST.CDS.2512 and Salmonella_bongori_N268_08.fna_assembly.RAST.CDS.2512

11. formyltetrahydrofolate deformylase, EC 3.5.1.10
   10-Formyltetrahydrofolate + H2O → Formate + H+ + 5,6,7,8-Tetrahydrofolate  (cytosol)
   Genes: Salmonella_bongori_N268_08.fna_assembly.RAST.CDS.1874

12. Methylenetetrahydrofolate Dehydrogenase (NADP), EC 1.5.1.5
   5,10-Methylenetetrahydrofolate + NADP+ ⇌ 5,10-Methenyltetrahydrofolate + NADPH  (cytosol)
   Genes: Salmonella_bongori_N268_08.fna_assembly.RAST.CDS.532

13. dihydropteroate synthase, EC 2.5.1.15
   2-Amino-4-hydroxy-6-hydroxymethyl-7,8-dihydropteridine diphosphate + 4-Aminobenzoate → Dihydropteroate + Diphosphate  (cytosol)
   Genes: Salmonella_bongori_N268_08.fna_assembly.RAST.CDS.3411 or Salmonella_bongori_N268_08.fna_assembly.RAST.CDS.190

14. dihydroneopterin aldolase
   Dihydroneopterin → 2-Amino-4-hydroxy-6-hydroxymethyl-7,8-dihydropteridine + glycolaldehyde  (cytosol)
   Genes: Salmonella_bongori_N268_08.fna_assembly.RAST.CDS.3275

15. 2-amino-4-hydroxy-6-hydroxymethyldihydropteridine diphosphokinase
   2-Amino-4-hydroxy-6-hydroxymethyl-7,8-dihydropteridine + ATP → 2-Amino-4-hydroxy-6-hydroxymethyl-7,8-dihydropteridine diphosphate + AMP + H+  (cytosol)
   Genes: Salmonella_bongori_N268_08.fna_assembly.RAST.CDS.190

16. Dihydroneopterin triphosphate pyrophosphatase, EC 3.6.1.67
   7,8-dihydroneopterin 3-triphosphate(4-) + H2O → Dihydroneopterin monophosphate + H+ + Diphosphate  (cytosol)
   Genes: Salmonella_bongori_N268_08.fna_assembly.RAST.CDS.2008

17. 5-Formethyltetrahydrofolate Cyclo-Ligase, EC 6.3.3.2
   5-formyltetrahydrofolate(2-) + ATP → ADP + 5,10-Methenyltetrahydrofolate + phosphate  (cytosol)
   Genes: Salmonella_bongori_N268_08.fna_assembly.RAST.CDS.3112

18. methylenetetrahydrofolate reductase NADPH2
   5-Methyltetrahydrofolate + NADP+ ⇌ 2 H+ + 5,10-Methylenetetrahydrofolate + NADPH  (cytosol)
   Genes: Salmonella_bongori_N268_08.fna_assembly.RAST.CDS.4170

19. GTP 7, 8-8, 9-Dihydrolase, EC 3.5.4.16
   GTP + H2O → Formamidopyrimidine nucleoside triphosphate  (cytosol)
   Genes: Salmonella_bongori_N268_08.fna_assembly.RAST.CDS.2355

20. Formamidopyrimidine Nucleoside Triphosphate 7, 8-8, 9-Dihydrolase, EC 3.5.4.16
   Formamidopyrimidine nucleoside triphosphate + H2O → 2,5-Diaminopyrimidine nucleoside triphosphate + Formate + H+  (cytosol)
   Genes: Salmonella_bongori_N268_08.fna_assembly.RAST.CDS.2355

21. GTP 7, 8-8, 9-Dihydrolase, EC 3.5.4.16
   2,5-Diaminopyrimidine nucleoside triphosphate → 2,5-Diamino-6-(5-triphosphoryl-3,4-trihydroxy-2-oxopentyl)- amino-4-oxopyrimidine  (cytosol)
   Genes: Salmonella_bongori_N268_08.fna_assembly.RAST.CDS.2355

22. 2-Amino-4-Hydroxy-6- (Erythro-1, 2, 3-Trihydroxypropyl) Dihydropteridine Triphosphate 7, 8-8, 9-Dihydrolase, EC 3.5.4.16
   7,8-dihydroneopterin 3-triphosphate(4-) + H2O → 2,5-Diamino-6-(5-triphosphoryl-3,4-trihydroxy-2-oxopentyl)- amino-4-oxopyrimidine  (cytosol)
   Genes: Salmonella_bongori_N268_08.fna_assembly.RAST.CDS.678 or Salmonella_bongori_N268_08.fna_assembly.RAST.CDS.2355

Genes: Salmonella_bongori_N268_08.fna_assembly.RAST.CDS.1154, Salmonella_bongori_N268_08.fna_assembly.RAST.CDS.3578, Salmonella_bongori_N268_08.fna_assembly.RAST.CDS.1947, Salmonella_bongori_N268_08.fna_assembly.RAST.CDS.78, Salmonella_bongori_N268_08.fna_assembly.RAST.CDS.2512, Salmonella_bongori_N268_08.fna_assembly.RAST.CDS.3275, Salmonella_bongori_N268_08.fna_assembly.RAST.CDS.3411, Salmonella_bongori_N268_08.fna_assembly.RAST.CDS.190, Salmonella_bongori_N268_08.fna_assembly.RAST.CDS.2008, Salmonella_bongori_N268_08.fna_assembly.RAST.CDS.2710, Salmonella_bongori_N268_08.fna_assembly.RAST.CDS.3112, Salmonella_bongori_N268_08.fna_assembly.RAST.CDS.1874, Salmonella_bongori_N268_08.fna_assembly.RAST.CDS.4170, Salmonella_bongori_N268_08.fna_assembly.RAST.CDS.532, Salmonella_bongori_N268_08.fna_assembly.RAST.CDS.2658, Salmonella_bongori_N268_08.fna_assembly.RAST.CDS.2355, Salmonella_bongori_N268_08.fna_assembly.RAST.CDS.678